# De Novo Triacylglycerol Biosynthesis TG(i-19:0/a-25:0/i-14:0) (SMP0039723, PW040627)

Organism: Homo sapiens
Category: Metabolic

## Description
A triglyceride (TG, triacylglycerol, TAG, or triacylglyceride) is an ester derived from glycerol and three fatty acids. Triglycerides are the main constituents of body fat in humans and other animals, as well as vegetable fat. They are also present in the blood to enable the bidirectional transference of adipose fat and blood glucose from the liver, and are a major component of human skin oils. (Wikipedia) De novo biosynthesis of triglycerides is also known as the phosphatidic acid pathway, and it is mainly associated with the liver and adipose tissue. All membrane-localized enzymes are coloured dark green in the image. First, dihydroxyacetone phosphate (or glycerone phosphate) from glycolysis is used by the cytosolic enzyme glycerol-3-phosphate dehydrogenase [NAD(+)] to synthesize sn-glycerol 3-phosphate. Second, the mitochondrial outer membrane enzyme glycerol-3-phosphate acyltransferase esterifies an acyl-group to the sn-1 position of sn-glycerol 3-phosphate to form 1-acyl-sn-glycerol 3-phosphate (lysophosphatidic acid or LPA). The next three steps are localized to the endoplasmic reticulum membrane. The enzyme 1-acyl-sn-glycerol-3-phosphate acyltransferase converts LPA into phosphatidic acid (1,2-diacyl-sn-glycerol 3-phosphate) by esterifying an acyl-group to the sn-2 position of the glycerol backbone. Next, magnesium-dependent phosphatidate phosphatase catalyzes the conversion of phosphatidic acid into diacylglycerol. Last, the enzyme diacylglycerol O-acyltransferase synthesizes triacylglycerol from diacylglycerol and a fatty acyl-CoA.

## Proteins
Glycerol-3-phosphate acyltransferase 1, mitochondrial (GPAM, Q9HCL2); Glycerol-3-phosphate dehydrogenase [NAD(+)], cytoplasmic (GPD1, P21695); 1-acyl-sn-glycerol-3-phosphate acyltransferase alpha (AGPAT1, Q99943); Diacylglycerol O-acyltransferase 1 (DGAT1, O75907); Phosphatidate phosphatase LPIN1 (LPIN1, Q14693)

## Metabolites
Anteisopentacosanoyl-CoA; Coenzyme A; DG(i-19:0/a-25:0/0:0); Dihydroxyacetone phosphate; Glycerol 3-phosphate; Hydrogen Ion; Isononadecanoyl-CoA; Isotetradecanoyl-CoA; LPA(i-19:0/0:0); NAD; NADH; PA(i-19:0/a-25:0); Phosphate; TG(i-19:0/a-25:0/i-14:0); Water

## Steps
1. NADH + Dihydroxyacetone phosphate + Hydrogen Ion => NAD + Glycerol 3-phosphate; catalysed by Glycerol-3-phosphate dehydrogenase [NAD(+)], cytoplasmic (GPD1)
2. Isononadecanoyl-CoA + Glycerol 3-phosphate => Coenzyme A + LPA(i-19:0/0:0); catalysed by Glycerol-3-phosphate acyltransferase 1, mitochondrial (GPAM)
3. LPA(i-19:0/0:0) + Anteisopentacosanoyl-CoA => Coenzyme A + PA(i-19:0/a-25:0); catalysed by 1-acyl-sn-glycerol-3-phosphate acyltransferase alpha (AGPAT1)
4. PA(i-19:0/a-25:0) + Water => Phosphate + DG(i-19:0/a-25:0/0:0); catalysed by Phosphatidate phosphatase LPIN1 (LPIN1)
5. Isotetradecanoyl-CoA + DG(i-19:0/a-25:0/0:0) => Coenzyme A + TG(i-19:0/a-25:0/i-14:0); catalysed by Diacylglycerol O-acyltransferase 1 (DGAT1)

## Linked pathways
Glycolysis via Dihydroxyacetone phosphate

## References
PMID 18238778, PMID 21873652, PMID 16214399, PMID 8944226, PMID 24549054, PMID 7772607, PMID 14702039, PMID 17974005